Drug metabolism - other enzymes in Gardnerella vaginalis
Subsystem of 2702.332 (emmamglass/Gardnerella_Pangenome), a genome-scale metabolic model of Gardnerella vaginalis. It holds 6 reactions and 5 genes.
The model file names no subsystems; reactions are grouped by the subsystem or pathway that their identifiers have in BiGG, VMH, KEGG or MetaCyc, so a group may be only a fragment of its pathway.
Gene identifiers with a prefix, such as atm:ANT_25940, appear to be sequence matches in KEGG and can belong to other species.

reaction | equation | compartment | EC | gene rule | PMID
5-fluorouridine:phosphate alpha-D-ribosyltransferase | 5-FU + Ribose 1-phosphate => 5-Fluorouridine + Phosphate | cytosol | 2.4.2.3 | atm:ANT_25940 | -
6-Methylthiopurine 5'-Monophosphate Ribonucleotide:Diphosphate Phospho-D-Ribosyltransferase | 6-Methylmercaptopurine + PRPP <=> 6-Methylthioinosine-5'-monophosphate + PPi + H+ | cytosol | 2.4.2.8 | gva:HMPREF0424_1133 | -
6-Thioinosine 5'-Monophosphate:Diphosphate Phospho-D-Ribosyltransferase | Mercaptopurine + PRPP <=> 6-Thioinosine 5'-monophosphate + PPi + H+ | cytosol | 2.4.2.8 | gva:HMPREF0424_1133 | -
6-thioinosine 5'-monophosphate:NAD+ oxidoreductase | H2O + NAD + 6-Thioinosine 5'-monophosphate <=> 6-Thioxanthine 5'-monophosphate + NADH + H+ | cytosol | 1.1.1.205 | gva:HMPREF0424_0814 or gva:HMPREF0424_1082 | -
6-Thioxanthine 5'-Monophosphate:L-Glutamine Amido-Ligase (Amp-Forming) | 6-Thioxanthine 5'-monophosphate + H2O + ATP + L-Glutamine <=> 6-Thioguanosine monophosphate + PPi + AMP + L-Glutamate + 3 H+ | cytosol | 6.3.5.2 | gva:HMPREF0424_0626 | -
6-Thioguanosine Monophosphate:Diphosphate Phospho-D-Ribosyltransferase | Thioguanine + PRPP <=> PPi + H+ + 6-Thioguanosine monophosphate | cytosol | 2.4.2.8 | gva:HMPREF0424_1133 | -

Genes: gva:HMPREF0424_0626, atm:ANT_25940, gva:HMPREF0424_1133, gva:HMPREF0424_0814, gva:HMPREF0424_1082